bin53.mdl (vicru93/Community-scale-metabolic-modelling-in-AD): Methane metabolism
Organism: an organism or community that the file does not name
4 reactions and 6 genes.
The model file names no subsystems; reactions are grouped by the subsystem or pathway that their identifiers have in BiGG, VMH, KEGG or MetaCyc, so a group may be only a fragment of its pathway.

reaction | equation | compartment | EC | gene rule | PMID
S-(hydroxymethyl)glutathione synthase | GSH + Formaldehyde <-> S-(Hydroxymethyl)glutathione | cytosol | 4.4.1.22 | - | -
ATP:D-fructose-6-phosphate 1-phosphotransferase | ATP + D-fructose-6-phosphate -> ADP + H+ + D-fructose-1,6-bisphosphate | cytosol | 2.7.1.11 | bin53.fa_assembly.RAST.CDS.323_mRNA and bin53.fa_assembly.RAST.CDS.323 | -
D-Fructose-1,6-bisphosphate 1-phosphohydrolase | H2O + D-fructose-1,6-bisphosphate -> Phosphate + D-fructose-6-phosphate | cytosol | 3.1.3.11 | bin53.fa_assembly.RAST.CDS.1918_mRNA and bin53.fa_assembly.RAST.CDS.1918 | -
D-fructose-1,6-bisphosphate D-glyceraldehyde-3-phosphate-lyase (glycerone-phosphate-forming) | D-fructose-1,6-bisphosphate <-> Glycerone-phosphate + Glyceraldehyde3-phosphate | cytosol | 4.1.2.13 | bin53.fa_assembly.RAST.CDS.1044_mRNA and bin53.fa_assembly.RAST.CDS.1044 | -

Genes: bin53.fa_assembly.RAST.CDS.323_mRNA, bin53.fa_assembly.RAST.CDS.323, bin53.fa_assembly.RAST.CDS.1918_mRNA, bin53.fa_assembly.RAST.CDS.1918, bin53.fa_assembly.RAST.CDS.1044_mRNA, bin53.fa_assembly.RAST.CDS.1044